One subsystem of AGORA2 Streptococcus pneumoniae EU NP02, a genome-scale metabolic model of Streptococcus pneumoniae EU NP02, version 2.01: 92 reactions and 3 genes.

1. 10-methyl-undecanoyl-ACPmalonyl-[acyl-carrier-protein] C-acyltransferase (decarboxylating), EC 2.3.1.41
   10-methyl-undecanoyl-ACP + H+ + Malonyl-[acyl-carrier protein] → 12-methyl-3-oxo-tridecanoyl-ACP + acyl carrier protein + CO2  (cytosol)
   Genes: CN67_RS05150 and CN67_RS05175
   MetaNetX MNXR47572

2. 12-methyl-3-oxo-tridecanoyl-ACPNADP+ oxidoreductase, EC 1.1.1.100
   12-methyl-3-oxo-tridecanoyl-ACP + H+ + NADPH ⇌ 12-methyl-3-hydroxy-tridecanoyl-ACP + NADP+  (cytosol)
   Genes: CN67_RS05170
   MetaNetX MNXR27700

3. 12-methyl-tridecanoyl-ACPmalonyl-[acyl-carrier-protein] C-acyltransferase (decarboxylating), EC 2.3.1.41
   12-methyl-tridecanoyl-ACP + H+ + Malonyl-[acyl-carrier protein] → 14-methyl-3-oxo-pentadecanoyl-ACP + acyl carrier protein + CO2  (cytosol)
   Genes: CN67_RS05175 and CN67_RS05150
   MetaNetX MNXR47573

4. 14-methyl-3-oxo-pentadecanoyl-ACPNADP+ oxidoreductase, EC 1.1.1.100
   14-methyl-3-oxo-pentadecanoyl-ACP + H+ + NADPH ⇌ 14-methyl-3-hydroxy-pentadecanoyl-ACP + NADP+  (cytosol)
   Genes: CN67_RS05170
   MetaNetX MNXR27704

5. 2-methylpropionyl-ACPmalonyl-[acyl-carrier-protein] C-acyltransferase (decarboxylating), EC 2.3.1.41
   2-methylpropionyl-ACP,isobutyryl-ACP + H+ + Malonyl-[acyl-carrier protein] → 4-methyl-3-oxo-pentanoyl-ACP + acyl carrier protein + CO2  (cytosol)
   Genes: CN67_RS05150 and CN67_RS05175
   MetaNetX MNXR47568

6. 4-methyl-3-oxo-pentanoyl-ACPNADP+ oxidoreductase, EC 1.1.1.100
   4-methyl-3-oxo-pentanoyl-ACP + H+ + NADPH ⇌ 4-methyl-3-hydroxy-pentanoyl-ACP + NADP+  (cytosol)
   Genes: CN67_RS05170
   MetaNetX MNXR27684

7. 3-methylbutanoyl-ACPmalonyl-[acyl-carrier-protein] C-acyltransferase (decarboxylating), EC 2.3.1.41
   3-methylbutanoyl-ACP,isovaleryl-ACP + H+ + Malonyl-[acyl-carrier protein] → 5-methyl-3-oxo-hexanoyl-ACP + acyl carrier protein + CO2  (cytosol)
   Genes: CN67_RS05150 and CN67_RS05175
   MetaNetX MNXR47561

8. 5-methyl-3-oxo-hexanoyl-ACPNADP+ oxidoreductase, EC 1.1.1.100
   5-methyl-3-oxo-hexanoyl-ACP + H+ + NADPH ⇌ 5-methyl-3-hydroxy-hexanoyl-ACP + NADP+  (cytosol)
   Genes: CN67_RS05170
   MetaNetX MNXR27659

9. 5-methyl-3-hydroxy-hexanoyl-ACP hydro-lyase, EC 4.2.1.59
   5-methyl-3-hydroxy-hexanoyl-ACP → 5-methyl-trans-hex-2-enoyl-ACP + H2O  (cytosol)
   MetaNetX MNXR27660

10. 5mthex2eACP[c][e]:nad[c]P+ oxidoreductase (A-specific), EC 1.3.1.10
   5-methyl-trans-hex-2-enoyl-ACP + H+ + NADPH → 5-methyl-hexanoyl-ACP + NADP+  (cytosol)
   MetaNetX MNXR27661

11. 5-methyl-hexanoyl-ACPmalonyl-[acyl-carrier-protein] C-acyltransferase (decarboxylating), EC 2.3.1.41
   5-methyl-hexanoyl-ACP + H+ + Malonyl-[acyl-carrier protein] → 7-methyl-3-oxo-octanoyl-ACP + acyl carrier protein + CO2  (cytosol)
   Genes: CN67_RS05175 and CN67_RS05150
   MetaNetX MNXR47562

12. 7-methyl-3-oxo-octanoyl-ACPNADP+ oxidoreductase, EC 1.1.1.100
   7-methyl-3-oxo-octanoyl-ACP + H+ + NADPH ⇌ 7-methyl-3-hydroxy-octanoyl-ACP + NADP+  (cytosol)
   Genes: CN67_RS05170
   MetaNetX MNXR27663

13. 7-methyl-3-hydroxy-octanoyl-ACP hydro-lyase, EC 4.2.1.59
   7-methyl-3-hydroxy-octanoyl-ACP → 7-methyl-trans-oct-2-enoyl-ACP + H2O  (cytosol)
   MetaNetX MNXR27664

14. 7mtoct2eACP[c][e]:nad[c]P+ oxidoreductase (A-specific), EC 1.3.1.10
   7-methyl-trans-oct-2-enoyl-ACP + H+ + NADPH → 7-methyl-octanoyl-ACP + NADP+  (cytosol)
   MetaNetX MNXR27665

15. 7-methyl-octanoyl-ACPmalonyl-[acyl-carrier-protein] C-acyltransferase (decarboxylating), EC 2.3.1.41
   7-methyl-octanoyl-ACP + H+ + Malonyl-[acyl-carrier protein] → 9-methyl-3-oxo-decanoyl-ACP + acyl carrier protein + CO2  (cytosol)
   Genes: CN67_RS05150 and CN67_RS05175
   MetaNetX MNXR47563

16. 9-methyl-3-oxo-decanoyl-ACPNADP+ oxidoreductase, EC 1.1.1.100
   9-methyl-3-oxo-decanoyl-ACP + H+ + NADPH ⇌ 9-methyl-3-hydroxy-decanoyl-ACP + NADP+  (cytosol)
   Genes: CN67_RS05170
   MetaNetX MNXR27667

17. 9-methyl-3-hydroxy-decanoyl-ACP hydro-lyase, EC 4.2.1.59
   9-methyl-3-hydroxy-decanoyl-ACP → 9-methyl-trans-dec-2-enoyl-ACP + H2O  (cytosol)
   MetaNetX MNXR27668

18. 9-methyl-trans-dec-2-enoyl-ACPNAD+ oxidoreductase (A-specific), EC 1.3.1.9
   9-methyl-trans-dec-2-enoyl-ACP + H+ + NADH → 9-methyl-decanoyl-ACP + NAD+  (cytosol)
   MetaNetX MNXR27715

19. 9-methyl-decanoyl-ACPmalonyl-[acyl-carrier-protein] C-acyltransferase (decarboxylating), EC 2.3.1.41
   9-methyl-decanoyl-ACP + H+ + Malonyl-[acyl-carrier protein] → 11-methyl-3-oxo-dodecanoyl-ACP + acyl carrier protein + CO2  (cytosol)
   Genes: CN67_RS05175 and CN67_RS05150
   MetaNetX MNXR47564

20. 11-methyl-3-oxo-dodecanoyl-ACPNADP+ oxidoreductase, EC 1.1.1.100
   11-methyl-3-oxo-dodecanoyl-ACP + H+ + NADPH ⇌ 11-methyl-3-hydroxy-dodecanoyl-ACP + NADP+  (cytosol)
   Genes: CN67_RS05170
   MetaNetX MNXR27671

21. 11-methyl-3-hydroxy-dodecanoyl-ACP hydro-lyase, EC 4.2.1.59
   11-methyl-3-hydroxy-dodecanoyl-ACP → 11-methyl-trans-dodec-2-enoyl-ACP + H2O  (cytosol)
   MetaNetX MNXR27672

22. 11-methyl-trans-dodec-2-enoyl-ACPNAD+ oxidoreductase (A-specific), EC 1.3.1.9
   11-methyl-trans-dodec-2-enoyl-ACP + H+ + NADH → 11-methyl-dodecanoyl-ACP + NAD+  (cytosol)
   MetaNetX MNXR27716

23. 11-methyl-dodecanoyl-ACPmalonyl-[acyl-carrier-protein] C-acyltransferase (decarboxylating), EC 2.3.1.41
   11-methyl-dodecanoyl-ACP + H+ + Malonyl-[acyl-carrier protein] → 13-methyl-3-oxo-tetra-decanoyl-ACP + acyl carrier protein + CO2  (cytosol)
   Genes: CN67_RS05175 and CN67_RS05150
   MetaNetX MNXR47565

24. 13-methyl-3-oxo-tetra-decanoyl-ACPNADP+ oxidoreductase, EC 1.1.1.100
   13-methyl-3-oxo-tetra-decanoyl-ACP + H+ + NADPH ⇌ 13-methyl-3-hydroxy-tetra-decanoyl-ACP + NADP+  (cytosol)
   Genes: CN67_RS05170
   MetaNetX MNXR27675

25. 13-methyl-3-hydroxy-tetra-decanoyl-ACP hydro-lyase, EC 4.2.1.59
   13-methyl-3-hydroxy-tetra-decanoyl-ACP → 13-methyl-trans-tetra-dec-2-enoyl-ACP + H2O  (cytosol)
   MetaNetX MNXR27676

26. 13-methyl-trans-tetra-dec-2-enoyl-ACPNAD+ oxidoreductase (A-specific), EC 1.3.1.9
   13-methyl-trans-tetra-dec-2-enoyl-ACP + H+ + NADH → 13-methyl-tetra-decanoyl-ACP + NAD+  (cytosol)
   MetaNetX MNXR27717

27. 13-methyl-tetra-decanoyl-ACPmalonyl-[acyl-carrier-protein] C-acyltransferase (decarboxylating), EC 2.3.1.41
   13-methyl-tetra-decanoyl-ACP + H+ + Malonyl-[acyl-carrier protein] → 15-methyl-3-oxo-hexa-decanoyl-ACP + acyl carrier protein + CO2  (cytosol)
   Genes: CN67_RS05175 and CN67_RS05150
   MetaNetX MNXR47566

28. 15-methyl-3-oxo-hexa-decanoyl-ACPNADP+ oxidoreductase, EC 1.1.1.100
   15-methyl-3-oxo-hexa-decanoyl-ACP + H+ + NADPH ⇌ 15-methyl-3-hydroxy-hexa-decanoyl-ACP + NADP+  (cytosol)
   Genes: CN67_RS05170
   MetaNetX MNXR27679

29. 15-methyl-3-hydroxy-hexa-decanoyl-ACP hydro-lyase, EC 4.2.1.59
   15-methyl-3-hydroxy-hexa-decanoyl-ACP → 15-methyl-trans-hexa-dec-2-enoyl-ACP + H2O  (cytosol)
   MetaNetX MNXR27680

30. 15mtpalm2eACP[c][e]:nad[c]P+ oxidoreductase (A-specific), EC 1.3.1.10
   15-methyl-trans-hexa-dec-2-enoyl-ACP + H+ + NADPH → 15-methyl-hexa-decanoyl-ACP + NADP+  (cytosol)
   MetaNetX MNXR27681

31. 4-methyl-3-oxo-hexanoyl-ACPmalonyl-[acyl-carrier-protein] C-acyltransferase (decarboxylating), EC 2.3.1.41
   2-methylbutanoyl-ACP,2-methylbutyryl-ACP + H+ + Malonyl-[acyl-carrier protein] → 4-methyl-3-oxo-hexanoyl-ACP + acyl carrier protein + CO2  (cytosol)
   Genes: CN67_RS05150 and CN67_RS05175
   MetaNetX MNXR47554

32. 4-methyl-3-oxo-hexanoyl-ACPNADP+ oxidoreductase, EC 1.1.1.100
   4-methyl-3-oxo-hexanoyl-ACP + H+ + NADPH ⇌ 4-methyl-3-hydroxy-hexanoyl-ACP + NADP+  (cytosol)
   Genes: CN67_RS05170
   MetaNetX MNXR27634

33. 4-methyl-3-hydroxy-hexanoyl-ACP hydro-lyase, EC 4.2.1.59
   4-methyl-3-hydroxy-hexanoyl-ACP → 4-methyl-trans-hex-2-enoyl-ACP + H2O  (cytosol)
   MetaNetX MNXR27635

34. 4mthex2eACP[c][e]:nad[c]P+ oxidoreductase (A-specific), EC 1.3.1.10
   4-methyl-trans-hex-2-enoyl-ACP + H+ + NADPH → 4-methyl-hexanoyl-ACP + NADP+  (cytosol)
   MetaNetX MNXR27636

35. 4-methyl-hexanoyl-ACPmalonyl-[acyl-carrier-protein] C-acyltransferase (decarboxylating), EC 2.3.1.41
   4-methyl-hexanoyl-ACP + H+ + Malonyl-[acyl-carrier protein] → 6-methyl-3-oxo-octanoyl-ACP + acyl carrier protein + CO2  (cytosol)
   Genes: CN67_RS05150 and CN67_RS05175
   MetaNetX MNXR47555

36. 6-methyl-3-oxo-octanoyl-ACPNADP+ oxidoreductase, EC 1.1.1.100
   6-methyl-3-oxo-octanoyl-ACP + H+ + NADPH ⇌ 6-methyl-3-hydroxy-octanoyl-ACP + NADP+  (cytosol)
   Genes: CN67_RS05170
   MetaNetX MNXR27638

37. 6-methyl-3-hydroxy-octanoyl-ACP hydro-lyase, EC 4.2.1.59
   6-methyl-3-hydroxy-octanoyl-ACP → 6-methyl-trans-oct-2-enoyl-ACP + H2O  (cytosol)
   MetaNetX MNXR27639

38. 6-methyl-trans-oct-2-enoyl-ACPNAD+ oxidoreductase (A-specific), EC 1.3.1.9
   6-methyl-trans-oct-2-enoyl-ACP + H+ + NADH → 6-methyl-octanoyl-ACP + NAD+  (cytosol)
   MetaNetX MNXR27708

39. 6-methyl-octanoyl-ACPmalonyl-[acyl-carrier-protein] C-acyltransferase (decarboxylating), EC 2.3.1.41
   6-methyl-octanoyl-ACP + H+ + Malonyl-[acyl-carrier protein] → 8-methyl-3-oxo-decanoyl-ACP + acyl carrier protein + CO2  (cytosol)
   Genes: CN67_RS05150 and CN67_RS05175
   MetaNetX MNXR47556

40. 8-methyl-3-oxo-decanoyl-ACPNADP+ oxidoreductase, EC 1.1.1.100
   8-methyl-3-oxo-decanoyl-ACP + H+ + NADPH ⇌ 8-methyl-3-hydroxy-decanoyl-ACP + NADP+  (cytosol)
   Genes: CN67_RS05170
   MetaNetX MNXR27642

41. 8-methyl-3-hydroxy-decanoyl-ACP hydro-lyase, EC 4.2.1.59
   8-methyl-3-hydroxy-decanoyl-ACP → 8-methyl-trans-dec-2-enoyl-ACP + H2O  (cytosol)
   MetaNetX MNXR27643

42. 8-methyl-trans-dec-2-enoyl-ACPNAD+ oxidoreductase (A-specific), EC 1.3.1.9
   8-methyl-trans-dec-2-enoyl-ACP + H+ + NADH → 8-methyl-decanoyl-ACP + NAD+  (cytosol)
   MetaNetX MNXR27709

43. 8-methyl-decanoyl-ACPmalonyl-[acyl-carrier-protein] C-acyltransferase (decarboxylating), EC 2.3.1.41
   8-methyl-decanoyl-ACP + H+ + Malonyl-[acyl-carrier protein] → 10-methyl-3-oxo-dodecanoyl-ACP + acyl carrier protein + CO2  (cytosol)
   Genes: CN67_RS05175 and CN67_RS05150
   MetaNetX MNXR47557

44. 10-methyl-3-oxo-dodecanoyl-ACPNADP+ oxidoreductase, EC 1.1.1.100
   10-methyl-3-oxo-dodecanoyl-ACP + H+ + NADPH ⇌ 10-methyl-3-hydroxy-dodecanoyl-ACP + NADP+  (cytosol)
   Genes: CN67_RS05170
   MetaNetX MNXR27646

45. 10-methyl-3-hydroxy-dodecanoyl-ACP hydro-lyase, EC 4.2.1.59
   10-methyl-3-hydroxy-dodecanoyl-ACP → 10-methyl-trans-dodec-2-enoyl-ACP + H2O  (cytosol)
   MetaNetX MNXR27647

46. 10mtddec2eACP[c][e]:nad[c]P+ oxidoreductase (A-specific), EC 1.3.1.10
   10-methyl-trans-dodec-2-enoyl-ACP + H+ + NADPH → 10-methyl-dodecanoyl-ACP + NADP+  (cytosol)
   MetaNetX MNXR27648

47. 10-methyl-dodecanoyl-ACPmalonyl-[acyl-carrier-protein] C-acyltransferase (decarboxylating), EC 2.3.1.41
   10-methyl-dodecanoyl-ACP + H+ + Malonyl-[acyl-carrier protein] → 12-methyl-3-oxo-tetra-decanoyl-ACP + acyl carrier protein + CO2  (cytosol)
   Genes: CN67_RS05175 and CN67_RS05150
   MetaNetX MNXR47558

48. 12-methyl-3-oxo-tetra-decanoyl-ACPNADP+ oxidoreductase, EC 1.1.1.100
   12-methyl-3-oxo-tetra-decanoyl-ACP + H+ + NADPH ⇌ 12-methyl-3-hydroxy-tetra-decanoyl-ACP + NADP+  (cytosol)
   Genes: CN67_RS05170
   MetaNetX MNXR27650

49. 12-methyl-3-hydroxy-tetra-decanoyl-ACP hydro-lyase, EC 4.2.1.59
   12-methyl-3-hydroxy-tetra-decanoyl-ACP → 12-methyl-trans-tetra-dec-2-enoyl-ACP + H2O  (cytosol)
   MetaNetX MNXR27651

50. 12-methyl-trans-tetra-dec-2-enoyl-ACPNAD+ oxidoreductase (A-specific), EC 1.3.1.9
   12-methyl-trans-tetra-dec-2-enoyl-ACP + H+ + NADH → 12-methyl-tetra-decanoyl-ACP + NAD+  (cytosol)
   MetaNetX MNXR27711

51. 12-methyl-tetra-decanoyl-ACPmalonyl-[acyl-carrier-protein] C-acyltransferase (decarboxylating), EC 2.3.1.41
   12-methyl-tetra-decanoyl-ACP + H+ + Malonyl-[acyl-carrier protein] → 14-methyl-3-oxo-hexa-decanoyl-ACP + acyl carrier protein + CO2  (cytosol)
   Genes: CN67_RS05150 and CN67_RS05175
   MetaNetX MNXR47559

52. 14-methyl-3-oxo-hexa-decanoyl-ACPNADP+ oxidoreductase, EC 1.1.1.100
   14-methyl-3-oxo-hexa-decanoyl-ACP + H+ + NADPH ⇌ 14-methyl-3-hydroxy-hexa-decanoyl-ACP + NADP+  (cytosol)
   Genes: CN67_RS05170
   MetaNetX MNXR27654

53. 14-methyl-3-hydroxy-hexa-decanoyl-ACP hydro-lyase, EC 4.2.1.59
   14-methyl-3-hydroxy-hexa-decanoyl-ACP → 14-methyl-trans-hexa-dec-2-enoyl-ACP + H2O  (cytosol)
   MetaNetX MNXR27655

54. 14mtpalm2eACP[c][e]:nad[c]P+ oxidoreductase (A-specific), EC 1.3.1.10
   14-methyl-trans-hexa-dec-2-enoyl-ACP + H+ + NADPH → 14-methyl-hexa-decanoyl-ACP + NADP+  (cytosol)
   MetaNetX MNXR27656

55. 4-methyl-pentanoyl-ACPmalonyl-[acyl-carrier-protein] C-acyltransferase (decarboxylating), EC 2.3.1.41
   4-methyl-pentanoyl-ACP + H+ + Malonyl-[acyl-carrier protein] → 6-methyl-3-oxo-heptanoyl-ACP + acyl carrier protein + CO2  (cytosol)
   Genes: CN67_RS05175 and CN67_RS05150
   MetaNetX MNXR47569

56. 6-methyl-3-oxo-heptanoyl-ACPNADP+ oxidoreductase, EC 1.1.1.100
   6-methyl-3-oxo-heptanoyl-ACP + H+ + NADPH ⇌ 6-methyl-3-hydroxy-heptanoyl-ACP + NADP+  (cytosol)
   Genes: CN67_RS05170
   MetaNetX MNXR27688

57. 6-methyl-heptanoyl-ACPmalonyl-[acyl-carrier-protein] C-acyltransferase (decarboxylating), EC 2.3.1.41
   6-methyl-heptanoyl-ACP + H+ + Malonyl-[acyl-carrier protein] → 8-methyl-3-oxo-nonanoyl-ACP + acyl carrier protein + CO2  (cytosol)
   Genes: CN67_RS05175 and CN67_RS05150
   MetaNetX MNXR47570

58. 8-methyl-3-oxo-nonanoyl-ACPNADP+ oxidoreductase, EC 1.1.1.100
   8-methyl-3-oxo-nonanoyl-ACP + H+ + NADPH ⇌ 8-methyl-3-hydroxy-nonanoyl-ACP + NADP+  (cytosol)
   Genes: CN67_RS05170
   MetaNetX MNXR27692

59. 8-methyl-nonanoyl-ACPmalonyl-[acyl-carrier-protein] C-acyltransferase (decarboxylating), EC 2.3.1.41
   8-methyl-nonanoyl-ACP + H+ + Malonyl-[acyl-carrier protein] → 10-methyl-3-oxo-undecanoyl-ACP + acyl carrier protein + CO2  (cytosol)
   Genes: CN67_RS05150 and CN67_RS05175
   MetaNetX MNXR47571

60. 10-methyl-3-oxo-undecanoyl-ACPNADP+ oxidoreductase, EC 1.1.1.100
   10-methyl-3-oxo-undecanoyl-ACP + H+ + NADPH ⇌ 10-methyl-3-hydroxy-undecanoyl-ACP + NADP+  (cytosol)
   Genes: CN67_RS05170
   MetaNetX MNXR27696

61. beta-ketoacyl-ACP synthase, EC 2.3.1.41
   Acetyl-ACP + H+ + Malonyl-[acyl-carrier protein] → acyl carrier protein + Acetoacetyl-ACP + CO2  (cytosol)
   Genes: CN67_RS05150 and CN67_RS05175
   MetaNetX MNXR83172

62. 3-oxoacyl-[acyl-carrier-protein] reductase (n-C4:0), EC 1.1.1.100
   Acetoacetyl-ACP + H+ + NADPH ⇌ (3R)-3-Hydroxyacyl-[acyl-carrier protein] + NADP+  (cytosol)
   Genes: CN67_RS05170
   MetaNetX MNXR74285

63. 3-hydroxyacyl-[acyl-carrier-protein] dehydratase (n-C4:0), EC 4.2.1.59
   (3R)-3-Hydroxyacyl-[acyl-carrier protein] → But-2-enoyl-[acyl-carrier protein] + H2O  (cytosol)
   MetaNetX MNXR71008

64. enoyl-[acyl-carrier-protein] reductase (NADH) (n-C4:0), EC 1.3.1.9
   But-2-enoyl-[acyl-carrier protein] + H+ + NADH → Butyryl-ACP (n-C4:0ACP) + NAD+  (cytosol)

65. 3-oxoacyl-[acyl-carrier-protein] synthase (n-C6:0), EC 2.3.1.41
   Butyryl-ACP (n-C4:0ACP) + H+ + Malonyl-[acyl-carrier protein] → 3-Oxohexanoyl-[acyl-carrier protein] + acyl carrier protein + CO2  (cytosol)
   Genes: CN67_RS05175 and CN67_RS05150
   MetaNetX MNXR81385

66. 3-oxoacyl-[acyl-carrier-protein] reductase (n-C6:0), EC 1.1.1.100
   3-Oxohexanoyl-[acyl-carrier protein] + H+ + NADPH ⇌ (R)-3-Hydroxyhexanoyl-[acyl-carrier protein] + NADP+  (cytosol)
   Genes: CN67_RS05170
   MetaNetX MNXR68190

67. 3-hydroxyacyl-[acyl-carrier-protein] dehydratase (n-C6:0), EC 4.2.1.59
   (R)-3-Hydroxyhexanoyl-[acyl-carrier protein] → H2O + trans-Hex-2-enoyl-[acyl-carrier protein]  (cytosol)
   MetaNetX MNXR68177

68. enoyl-[acyl-carrier-protein] reductase (NADH) (n-C6:0), EC 1.3.1.9
   H+ + NADH + trans-Hex-2-enoyl-[acyl-carrier protein] → Hexanoyl-ACP (n-C6:0ACP) + NAD+  (cytosol)
   MetaNetX MNXR68780

69. 3-oxoacyl-[acyl-carrier-protein] synthase (n-C8:0), EC 2.3.1.41
   H+ + Hexanoyl-ACP (n-C6:0ACP) + Malonyl-[acyl-carrier protein] → 3-Oxooctanoyl-[acyl-carrier protein] + acyl carrier protein + CO2  (cytosol)
   Genes: CN67_RS05150 and CN67_RS05175
   MetaNetX MNXR81386

70. 3-oxoacyl-[acyl-carrier-protein] reductase (n-C8:0), EC 1.1.1.100
   3-Oxooctanoyl-[acyl-carrier protein] + H+ + NADPH ⇌ (R)-3-Hydroxyoctanoyl-[acyl-carrier protein] + NADP+  (cytosol)
   Genes: CN67_RS05170
   MetaNetX MNXR68191

71. 3-hydroxyacyl-[acyl-carrier-protein] dehydratase (n-C8:0), EC 4.2.1.59
   (R)-3-Hydroxyoctanoyl-[acyl-carrier protein] → H2O + trans-Oct-2-enoyl-[acyl-carrier protein]  (cytosol)
   MetaNetX MNXR68178

72. enoyl-[acyl-carrier-protein] reductase (NADH) (n-C8:0), EC 1.3.1.9
   H+ + NADH + trans-Oct-2-enoyl-[acyl-carrier protein] → NAD+ + Octanoyl-ACP (n-C8:0ACP)  (cytosol)
   MetaNetX MNXR68782

73. 3-oxoacyl-[acyl-carrier-protein] synthase (n-C10:0), EC 2.3.1.41
   H+ + Malonyl-[acyl-carrier protein] + Octanoyl-ACP (n-C8:0ACP) → 3-Oxodecanoyl-[acyl-carrier protein] + acyl carrier protein + CO2  (cytosol)
   Genes: CN67_RS05150 and CN67_RS05175
   MetaNetX MNXR81380

74. 3-oxoacyl-[acyl-carrier-protein] reductase (n-C10:0), EC 1.1.1.100
   3-Oxodecanoyl-[acyl-carrier protein] + H+ + NADPH ⇌ (R)-3-Hydroxydecanoyl-[acyl-carrier protein] + NADP+  (cytosol)
   Genes: CN67_RS05170
   MetaNetX MNXR68183

75. 3-hydroxyacyl-[acyl-carrier-protein] dehydratase (n-C10:0), EC 4.2.1.59
   (R)-3-Hydroxydecanoyl-[acyl-carrier protein] → H2O + trans-Dec-2-enoyl-[acyl-carrier protein]  (cytosol)
   MetaNetX MNXR68167

76. enoyl-[acyl-carrier-protein] reductase (NADH) (n-C10:0), EC 1.3.1.9
   H+ + NADH + trans-Dec-2-enoyl-[acyl-carrier protein] → Decanoyl-ACP (n-C10:0ACP) + NAD+  (cytosol)
   MetaNetX MNXR68768

77. 3-oxoacyl-[acyl-carrier-protein] synthase (n-C12:0), EC 2.3.1.41
   Decanoyl-ACP (n-C10:0ACP) + H+ + Malonyl-[acyl-carrier protein] → 3-Oxododecanoyl-[acyl-carrier protein] + acyl carrier protein + CO2  (cytosol)
   Genes: CN67_RS05175 and CN67_RS05150
   MetaNetX MNXR81381

78. 3-oxoacyl-[acyl-carrier-protein] reductase (n-C12:0), EC 1.1.1.100
   3-Oxododecanoyl-[acyl-carrier protein] + H+ + NADPH ⇌ (R)-3-Hydroxydodecanoyl-[acyl-carrier protein] + NADP+  (cytosol)
   Genes: CN67_RS05170
   MetaNetX MNXR68184

79. 3-hydroxyacyl-[acyl-carrier-protein] dehydratase (n-C12:0), EC 4.2.1.59
   (R)-3-Hydroxydodecanoyl-[acyl-carrier protein] → H2O + trans-Dodec-2-enoyl-[acyl-carrier protein]  (cytosol)
   MetaNetX MNXR68168

80. enoyl-[acyl-carrier-protein] reductase (NADH) (n-C12:0), EC 1.3.1.9
   H+ + NADH + trans-Dodec-2-enoyl-[acyl-carrier protein] → Dodecanoyl-ACP (n-C12:0ACP) + NAD+  (cytosol)
   MetaNetX MNXR68770

81. 3-oxoacyl-[acyl-carrier-protein] synthase (n-C14:0), EC 2.3.1.41
   Dodecanoyl-ACP (n-C12:0ACP) + H+ + Malonyl-[acyl-carrier protein] → 3-Oxotetradecanoyl-[acyl-carrier protein] + acyl carrier protein + CO2  (cytosol)
   Genes: CN67_RS05175 and CN67_RS05150
   MetaNetX MNXR81382

82. 3-oxoacyl-[acyl-carrier-protein] reductase (n-C14:0), EC 1.1.1.100
   3-Oxotetradecanoyl-[acyl-carrier protein] + H+ + NADPH ⇌ (R)-3-Hydroxytetradecanoyl-[acyl-carrier protein] + NADP+  (cytosol)
   Genes: CN67_RS05170
   MetaNetX MNXR68185

83. 3-hydroxyacyl-[acyl-carrier-protein] dehydratase (n-C14:0), EC 4.2.1.59
   (R)-3-Hydroxytetradecanoyl-[acyl-carrier protein] → H2O + trans-Tetradec-2-enoyl-[acyl-carrier protein]  (cytosol)
   MetaNetX MNXR68170

84. enoyl-[acyl-carrier-protein] reductase (NADH) (n-C14:0), EC 1.3.1.9
   H+ + NADH + trans-Tetradec-2-enoyl-[acyl-carrier protein] → Myristoyl-ACP (n-C14:0ACP) + NAD+  (cytosol)
   MetaNetX MNXR68773

85. 3-oxoacyl-[acyl-carrier-protein] synthase (n-C16:0), EC 2.3.1.41
   H+ + Malonyl-[acyl-carrier protein] + Myristoyl-ACP (n-C14:0ACP) → 3-Oxohexadecanoyl-[acyl-carrier protein] + acyl carrier protein + CO2  (cytosol)
   Genes: CN67_RS05175 and CN67_RS05150
   MetaNetX MNXR81383

86. 3-oxoacyl-[acyl-carrier-protein] reductase (n-C16:0), EC 1.1.1.100
   3-Oxohexadecanoyl-[acyl-carrier protein] + H+ + NADPH ⇌ R-3-hydroxypalmitoyl-[acyl-carrier protein] + NADP+  (cytosol)
   Genes: CN67_RS05170
   MetaNetX MNXR68186

87. 3-hydroxyacyl-[acyl-carrier-protein] dehydratase (n-C16:0), EC 4.2.1.59
   R-3-hydroxypalmitoyl-[acyl-carrier protein] → H2O + trans-Hexadec-2-enoyl-[acyl-carrier protein]  (cytosol)
   MetaNetX MNXR68172

88. enoyl-[acyl-carrier-protein] reductase (NADH) (n-C16:0), EC 1.3.1.9
   H+ + NADH + trans-Hexadec-2-enoyl-[acyl-carrier protein] → NAD+ + Palmitoyl-ACP (n-C16:0ACP)  (cytosol)
   MetaNetX MNXR74372

89. 3-oxoacyl-[acyl-carrier-protein] synthase (n-C18:0), EC 2.3.1.41
   H+ + Malonyl-[acyl-carrier protein] + Palmitoyl-ACP (n-C16:0ACP) → 3-Oxooctadecanoyl-[acyl-carrier protein] + acyl carrier protein + CO2  (cytosol)
   Genes: CN67_RS05175 and CN67_RS05150
   MetaNetX MNXR79893

90. 3-oxoacyl-[acyl-carrier-protein] reductase (n-C18:0), EC 1.1.1.100
   3-Oxooctadecanoyl-[acyl-carrier protein] + H+ + NADPH ⇌ (R)-3-Hydroxyoctadecanoyl-[acyl-carrier protein] + NADP+  (cytosol)
   Genes: CN67_RS05170
   MetaNetX MNXR27735

91. 3-hydroxyacyl-[acyl-carrier-protein] dehydratase (n-C18:0), EC 4.2.1.59
   (R)-3-Hydroxyoctadecanoyl-[acyl-carrier protein] → H2O + trans-octadec-2-enoyl-[acyl-carrier protein]  (cytosol)
   MetaNetX MNXR27736

92. enoyl-[acyl-carrier-protein] reductase (NADH) (n-C18:0), EC 1.3.1.9
   H+ + NADH + trans-octadec-2-enoyl-[acyl-carrier protein] → NAD+ + Octadecanoyl-ACP (n-C18:0ACP)  (cytosol)
   MetaNetX MNXR27738

Genes: CN67_RS05170, CN67_RS05150, CN67_RS05175

Subsystem: Fatty acid synthesis